Nicotinate and nicotinamide metabolism in an organism that the file does not name
Subsystem of ecModel (Yeast-Species-GEMs, ec_yHMPu5000034710_Kluyveromyces_dobzhanskii_GEM), a genome-scale metabolic model of an organism that the file does not name. It holds 34 reactions and 19 genes.

- CMP + H2O → cytidine + phosphate in the cytoplasm. 5'-nucleotidase (CMP) (EC 3.1.3.-), encoded by A0A0A8KYZ7_9SACH.
- H2O + UMP → phosphate + uridine in the cytoplasm. 5'-nucleotidase (UMP) (EC 3.1.3.-), encoded by A0A0A8KYZ7_9SACH.
- H2O + uridine → D-ribose + uracil in the cytoplasm. uridine hydrolase (EC 3.2.2.3), encoded by A0A0A8L2A1_9SACH.
- H2O + NAD → AMP + 2 H+ + NMN in the peroxisome. NAD diphosphatase (EC 3.6.1.22), encoded by A0A0A8L5P3_9SACH.
- ATP + NAD → ADP + H+ + NADP(+) in the cytoplasm. NAD kinase (EC 2.7.1.23, 2.7.1.86), encoded by A0A0A8KZ24_9SACH.
- H2O + NADP(+) + succinic semialdehyde → pmet_r_1023 in the cytoplasm. succinate-semialdehyde dehydrogenase (NADP) (arm), encoded by A0A0A8LCI6_9SACH or A0A0A8L9S3_9SACH.
- pmet_r_1023 + 1.5783e-06 prot_A0A0A8LCI6 → 2 H+ + NADPH + succinate in the cytoplasm. succinate-semialdehyde dehydrogenase (NADP) (No1), encoded by A0A0A8LCI6_9SACH.
- pmet_r_1023 + 1.5783e-06 prot_A0A0A8L9S3 → 2 H+ + NADPH + succinate in the cytoplasm. succinate-semialdehyde dehydrogenase (NADP) (No2), encoded by A0A0A8L9S3_9SACH.
- ATP + NAD → ADP + H+ + NADP(+) in the mitochondrion. NAD kinase (EC 2.7.1.23, 2.7.1.86), encoded by A0A0A8KZ24_9SACH or A0A0A8L795_9SACH.
- ATP + NADH → ADP + H+ + NADPH in the cytoplasm. NADH kinase (EC 2.7.1.23, 2.7.1.86), encoded by A0A0A8KZ24_9SACH.
- ATP + NADH → ADP + H+ + NADPH in the mitochondrion. NADH kinase mitochondrial (EC 2.7.1.23, 2.7.1.86), encoded by A0A0A8KZ24_9SACH or A0A0A8L795_9SACH.
- ATP + H+ + NMN → diphosphate + NAD in the nucleus. nicotinamide-nucleotide adenylyltransferase (EC 2.7.7.1, 2.7.7.18), encoded by A0A0A8L3A4_9SACH.
- ATP + nicotinamide ribose → ADP + H+ + NMN in the cytoplasm. ribosylnicotinamide kinase (EC 2.7.1.173, 2.7.1.22), encoded by A0A0A8LDH3_9SACH.
- ATP + H+ + NMN → diphosphate + NAD in the cytoplasm. nicotinamide-nucleotide adenylyltransferase (EC 2.7.7.1, 2.7.7.18), encoded by A0A0A8L3A4_9SACH.
- H2O + IMP + 3.3347e-07 prot_A0A0A8L5Z1 → inosine + phosphate in the cytoplasm. 5'-nucleotidase (IMP) (No1), encoded by A0A0A8L5Z1_9SACH.
- inosine + phosphate + 2.3343e-06 prot_A0A0A8L4X7 → alpha-D-ribose 1-phosphate(2-) + hypoxanthine in the cytoplasm. inosine phosphorylase (No1), encoded by A0A0A8L4X7_9SACH.
- alpha-D-ribose 1-phosphate(2-) + guanine + 1.7581e-06 prot_A0A0A8L4X7 → guanosine + phosphate in the cytoplasm. guanosine phosphorylase (reversible) (No1), encoded by A0A0A8L4X7_9SACH.
- guanosine + phosphate + 4.7081e-06 prot_A0A0A8L4X7 → alpha-D-ribose 1-phosphate(2-) + guanine in the cytoplasm. guanosine phosphorylase (No1), encoded by A0A0A8L4X7_9SACH.
- alpha-D-ribose 1-phosphate(2-) + hypoxanthine + 2.1872e-06 prot_A0A0A8L4X7 → inosine + phosphate in the cytoplasm. inosine phosphorylase (reversible) (No1), encoded by A0A0A8L4X7_9SACH.
- H2O + NAD → pmet_r_0767 in the nucleus. NAD nucleosidase nuclear (arm), encoded by A0A0A8LAG7_9SACH or A0A0A8L730_9SACH or A0A0A8KZ53_9SACH or A0A0A8LAB3_9SACH.
- pmet_r_0767 [nucleus] + 2.0129e-05 prot_A0A0A8LAG7 [cytoplasm] → ADP-ribose [nucleus] + H+ [nucleus] + nicotinamide [nucleus]. NAD nucleosidase nuclear (No1), encoded by A0A0A8LAG7_9SACH.
- pmet_r_0767 [nucleus] + 2.0129e-05 prot_A0A0A8L730 [cytoplasm] → ADP-ribose [nucleus] + H+ [nucleus] + nicotinamide [nucleus]. NAD nucleosidase nuclear (No2), encoded by A0A0A8L730_9SACH.
- pmet_r_0767 [nucleus] + 2.0129e-05 prot_A0A0A8KZ53 [cytoplasm] → ADP-ribose [nucleus] + H+ [nucleus] + nicotinamide [nucleus]. NAD nucleosidase nuclear (No3), encoded by A0A0A8KZ53_9SACH.
- pmet_r_0767 [nucleus] + 2.0129e-05 prot_A0A0A8LAB3 [cytoplasm] → ADP-ribose [nucleus] + H+ [nucleus] + nicotinamide [nucleus]. NAD nucleosidase nuclear (No4), encoded by A0A0A8LAB3_9SACH.
- H+ [mitochondrion] + nicotinate [mitochondrion] + PRPP [mitochondrion] + 0.0011111 prot_A0A0A8L5V4 [cytoplasm] → diphosphate [mitochondrion] + nicotinic acid D-ribonucleotide [mitochondrion]. NAPRtase (No1), encoded by A0A0A8L5V4_9SACH.
- nicotinamide ribose + phosphate + 4.9603e-06 prot_A0A0A8L9Z9 + 4.9603e-06 prot_A0A0A8L2A1 + 4.9603e-06 prot_A0A0A8L4X7 → alpha-D-ribose 1-phosphate(2-) + H+ + nicotinamide in the cytoplasm. purine-nucleoside phosphorylase (No1), encoded by A0A0A8L2A1_9SACH and A0A0A8L9Z9_9SACH and A0A0A8L4X7_9SACH.
- H2O + nicotinamide → ammonium + nicotinate in the cytoplasm. nicotinamidase (EC 3.5.1.19), encoded by A0A0A8LDM3_9SACH.
- H+ + nicotinate + PRPP + 0.0011111 prot_A0A0A8L5V4 → diphosphate + nicotinic acid D-ribonucleotide in the cytoplasm. NAPRtase (No1), encoded by A0A0A8L5V4_9SACH.
- ATP + H+ + nicotinic acid D-ribonucleotide → deamido-NAD(+) + diphosphate in the cytoplasm. nicotinate-nucleotide adenylyltransferase (EC 2.7.7.1, 2.7.7.18), encoded by A0A0A8L3A4_9SACH.
- ATP + deamido-NAD(+) + H2O + L-glutamine + 4.3403e-05 prot_A0A0A8L6V2 → AMP + diphosphate + H+ + L-glutamate + NAD in the cytoplasm. NAD synthase (No1), encoded by A0A0A8L6V2_9SACH.
- ATP [nucleus] + deamido-NAD(+) [nucleus] + H2O [nucleus] + L-glutamine [nucleus] + 4.3403e-05 prot_A0A0A8L6V2 [cytoplasm] → AMP [nucleus] + diphosphate [nucleus] + H+ [nucleus] + L-glutamate [nucleus] + NAD [nucleus]. NAD synthase (No1), encoded by A0A0A8L6V2_9SACH.
- AMP [nucleus] + diphosphate [nucleus] + H+ [nucleus] + L-glutamate [nucleus] + NAD [nucleus] + 4.3403e-05 prot_A0A0A8L6V2 [cytoplasm] → ATP [nucleus] + deamido-NAD(+) [nucleus] + H2O [nucleus] + L-glutamine [nucleus]. NAD synthase (reversible) (No1), encoded by A0A0A8L6V2_9SACH.
- guanosine [mitochondrion] + phosphate [mitochondrion] + 4.7081e-06 prot_A0A0A8L4X7 [cytoplasm] → alpha-D-ribose 1-phosphate(2-) [mitochondrion] + guanine [mitochondrion]. guanosine phosphorylase (No1), encoded by A0A0A8L4X7_9SACH.
- alpha-D-ribose 1-phosphate(2-) [mitochondrion] + guanine [mitochondrion] + 1.7581e-06 prot_A0A0A8L4X7 [cytoplasm] → guanosine [mitochondrion] + phosphate [mitochondrion]. guanosine phosphorylase (reversible) (No1), encoded by A0A0A8L4X7_9SACH.

Genes: A0A0A8KYZ7_9SACH, A0A0A8L5P3_9SACH, A0A0A8KZ24_9SACH, A0A0A8L795_9SACH, A0A0A8LDM3_9SACH, A0A0A8L3A4_9SACH, A0A0A8LDH3_9SACH, A0A0A8L2A1_9SACH, A0A0A8L5Z1_9SACH, A0A0A8LAG7_9SACH, A0A0A8L730_9SACH, A0A0A8KZ53_9SACH, A0A0A8LAB3_9SACH, A0A0A8L6V2_9SACH, A0A0A8L5V4_9SACH, A0A0A8L9Z9_9SACH, A0A0A8L4X7_9SACH, A0A0A8LCI6_9SACH, A0A0A8L9S3_9SACH